sucrose degradation I (sucrose phosphotransferase) in an organism or community that the file does not name
Subsystem of GCA_014931415.1 (dienerlab/2026_strain_course), a genome-scale metabolic model of an organism or community that the file does not name. It holds 3 reactions and 1 gene.

1. ATP:D-fructose 6-phosphotransferase, EC 2.7.1.4
   ATP + D-Fructose => H+ + ADP + D-fructose-6-phosphate  (cytosol)
   Genes: CP063121_1_1557

2. ATP:D-fructose 6-phosphotransferase, EC 2.7.1.4
   ATP + D-Fructose => H+ + ADP + 6-O-phosphonato-beta-D-fructofuranose  (cytosol)
   Genes: CP063121_1_1557

3. ATP:D-fructose 6-phosphotransferase, EC 2.7.1.4
   ATP + FRUCTOSE => H+ + ADP + 6-O-phosphonato-beta-D-fructofuranose  (cytosol)
   Genes: CP063121_1_1557